KBase model GCF_000829395.1: genome-scale metabolic model of Paucilactobacillus hokkaidonensis JCM 18461

The model has 1049 reactions, 992 metabolites and 625 genes. Metabolites by compartment: cytosol 903, extracellular space 89.
The model file names no subsystems; reactions are grouped by the subsystem or pathway that their identifiers have in BiGG, VMH, KEGG or MetaCyc, so a group may be only a fragment of its pathway.

Subsystems (reactions, genes):
- Reactions with no subsystem: 224, 174
- Exchange and demand reactions: 90, 0
- Glycerophospholipid metabolism: 86, 10
- Pyrimidine metabolism: 50, 35
- Purine metabolism: 47, 38
- Transport: 45, 52
- Transport, Inner Membrane: 44, 58
- Fatty acid biosynthesis: 28, 18
- Phenylalanine, tyrosine and tryptophan biosynthesis: 19, 16
- Glycolysis / Gluconeogenesis: 18, 32
- Glycine, serine and threonine metabolism: 18, 20
- Porphyrin and chlorophyll metabolism: 18, 4
- Pentose phosphate pathway: 17, 26
- Cysteine and methionine metabolism: 14, 11
- Arginine and proline metabolism: 14, 10
- Folate biosynthesis: 13, 7
- Alanine, aspartate and glutamate metabolism: 12, 15
- Pentose and glucuronate interconversions: 12, 16
- Ubiquinone and other terpenoid-quinone biosynthesis: 12, 8
- Pantothenate and CoA biosynthesis: 11, 8
- Terpenoid backbone biosynthesis: 11, 9
- Amino sugar and nucleotide sugar metabolism: 11, 12
- Histidine metabolism: 10, 11
- Nicotinate and nicotinamide metabolism: 10, 9
- Lysine biosynthesis: 9, 6
- Pyruvate metabolism: 9, 11
- Riboflavin metabolism: 9, 1
- Galactose metabolism: 9, 7
- Glyoxylate and dicarboxylate metabolism: 8, 9
- One carbon pool by folate: 8, 6
- Valine, leucine and isoleucine degradation: 8, 1
- Peptidoglycan biosynthesis: 7, 3
- Inorganic Ion Transport and Metabolism: 7, 14
- Oxidative Phosphorylation: 7, 10
- Alternate Carbon Metabolism: 7, 9
- Vitamin B6 metabolism: 7, 4
- Thiamine metabolism: 7, 6
- Fatty acid elongation: 6, 1
- Starch and sucrose metabolism: 5, 7
- Phenylalanine metabolism: 4, 5
- Butanoate metabolism: 4, 5
- Propanoate metabolism: 4, 3
- Glutathione metabolism: 3, 7
- Benzoate degradation: 3, 4
- Fatty Acid Degradation: 3, 1
- D-Glutamine and D-glutamate metabolism: 3, 3
- Transport, extracellular: 3, 2
- Glycerolipid metabolism: 3, 11
- Valine, leucine, and isoleucine metabolism: 3, 1
- beta-Alanine metabolism: 3, 0
- Taurine and hypotaurine metabolism: 2, 2
- Transport, Vacuolar: 2, 1
- Inositol phosphate metabolism: 2, 1
- superpathway of chorismate metabolism: 2, 1
- Lysine degradation: 2, 1
- Streptomycin biosynthesis: 2, 3
- Citric Acid Cycle: 2, 1
- Carbon fixation in photosynthetic organisms: 2, 3
- D-Alanine metabolism: 2, 1
- Citrate cycle (TCA cycle): 2, 1
- aerobic respiration I (cytochrome c): 2, 2
- Cofactor and Prosthetic Group Biosynthesis: 2, 2
- long-chain fatty acid activation: 2, 2
- Valine, leucine and isoleucine biosynthesis: 2, 0
- Biosynthesis of siderophore group nonribosomal peptides: 1, 1
- S-adenosyl-L-methionine cycle I: 1, 1
- (aminomethyl)phosphonate degradation: 1, 1
- Methionine Metabolism: 1, 1
- Purine and Pyrimidine Biosynthesis: 1, 1
- Naphthalene degradation: 1, 1
- glycerol degradation I: 1, 2
- Teichoic acid biosynthesis: 1, 1
- superpathway of phospholipid biosynthesis I (bacteria): 1, 2
- Peptidoglycan Metabolism: 1, 1
- Aminobenzoate degradation: 1, 1
- Synthesis and degradation of ketone bodies: 1, 1
- Lipoic acid metabolism: 1, 3
- rubber biosynthesis: 1, 1
- heterolactic fermentation: 1, 2
- ATP biosynthesis: 1, 6
- Carbohydrates and related molecules: 1, 2
- superpathway of methylglyoxal degradation: 1, 2
- trehalose degradation III: 1, 1
- ophiobolin F biosynthesis: 1, 1
- Quinone Biosynthesis: 1, 1
- Carbon fixation pathways in prokaryotes: 1, 1
- Channel-type facilitator: 1, 2
- Styrene degradation: 1, 1
- Nucleotide Metabolism: 1, 1
- arsenic detoxification (mammals): 1, 2
- superpathway of histidine, purine, and pyrimidine biosynthesis: 1, 1
- Transport, Outer Membrane Porin: 1, 1
- Tryptophan metabolism: 1, 1
- Fructose and mannose metabolism: 1, 1
- pentose phosphate pathway (oxidative branch) I: 1, 1
- Fatty acid activation: 1, 2
- L-lysine biosynthesis I: 1, 0
- superpathway of branched chain amino acid biosynthesis: 1, 0
- Nitrogen metabolism: 1, 0
- enterobacterial common antigen biosynthesis: 1, 0
- poly(ribitol phosphate) wall teichoic acid biosynthesis I (B. subtilis): 1, 0
- Cofactor Metabolism: 1, 0

Biomass reaction GramPositiveBiomass auto biomass: 41.2914 ATP + 0.00793966 NAD + 0.00793966 NADP + 0.00793966 CoA + 0.00793966 FAD + 0.00793966 Pyridoxal phosphate + 0.00793966 S-Adenosyl-L-methionine + 0.261005 L-Glutamate + 0.00793966 Heme + 0.00793966 Mn2+ + 0.409331 Glycine + 0.00793966 Zn2+ + 0.267561 L-Alanine + 0.0424026 GTP + 0.323695 L-Lysine + 0.148326 L-Aspartate + 0.00793966 GSH + 0.00793966 Sulfate + 0.193398 L-Arginine + 0.0261242 CTP + 0.261005 L-Glutamine + 0.216753 L-Serine + 0.00793966 TPP + 0.00793966 Cu2+ + 0.113498 L-Methionine + 0.0282247 UTP + 0.00793966 Ca2+ + 0.0544956 L-Tryptophan + 0.176189 L-Phenylalanine + 41.257 H+ + 0.11104 L-Tyrosine + 0.056954 L-Cysteine + 0.00793966 Tetrahydrofolate + 0.00793966 Cl- + 0.34746 L-Leucine + 0.0166098 dATP + 0.00793966 Putrescine + 0.0819482 L-Histidine + 0.161028 L-Proline + 0.148326 L-Asparagine + 0.00793966 Co2+ + 0.307716 L-Valine + 0.186842 L-Threonine + 0.00793966 Calomide + 0.00793966 10-Formyltetrahydrofolate + 0.00793966 K+ + 0.00793966 Riboflavin + 0.0102669 dGTP + 0.00793966 Mg + 0.00793966 Spermidine + 0.270429 L-Isoleucine + 0.00793966 5-Methyltetrahydrofolate + 0.0102669 dCTP + 0.0166098 TTP + 0.00793966 Siroheme + 0.00180606 Bactoprenyl diphosphate + 0.00793966 Fe2+ + 0.00793966 fe3 + 0.00180606 tcam + 0.00793966 ACP + 0.00793966 2-Demethylmenaquinone 8 + 0.00793966 Menaquinone 8 + 0.00858713 phosphatidylethanolamine dioctadecanoyl + 0.00858713 Phosphatidylglycerol dioctadecanoyl + 0.00793966 Ubiquinone-8 + 0.00180606 Peptidoglycan polymer (n subunits) + 0.00180606 glycerol teichoic acid (n=45), linked, unsubstituted + 0.00180606 glycerol teichoic acid (n=45), linked, D-ala substituted + 0.00180606 glycerol teichoic acid (n=45), linked, glucose substituted + 0.00858713 Diisoheptadecanoylphosphatidylethanolamine + 0.00858713 Dianteisoheptadecanoylphosphatidylethanolamine + 0.00858713 Diisoheptadecanoylphosphatidylglycerol + 0.00858713 Dianteisoheptadecanoylphosphatidylglycerol + 0.00180606 Stearoyllipoteichoic acid (n=24), linked, unsubstituted + 0.00180606 Isoheptadecanoyllipoteichoic acid (n=24), linked, unsubstituted + 0.00180606 Anteisoheptadecanoyllipoteichoic acid (n=24), linked, unsubstituted + 0.00180606 Stearoyllipoteichoic acid (n=24), linked, glucose substituted + 0.00180606 Isoheptadecanoyllipoteichoic acid (n=24), linked, glucose substituted + 0.00180606 Anteisoheptadecanoyllipoteichoic acid (n=24), linked, glucose substituted + 0.00180606 Stearoyllipoteichoic acid (n=24), linked, N-acetyl-D-glucosamine + 0.00180606 Isoheptadecanoyllipoteichoic acid (n=24), linked, N-acetyl-D-glucosamine + 0.00180606 Anteisoheptadecanoyllipoteichoic acid (n=24), linked, N-acetyl-D-glucosamine + 0.00180606 Stearoyllipoteichoic acid (n=24), linked, D-alanine substituted + 0.00180606 Isoheptadecanoyllipoteichoic acid (n=24), linked, D-alanine substituted + 0.00180606 Anteisoheptadecanoyllipoteichoic acid (n=24), linked, D-alanine substituted + 0.00858713 Stearoylcardiolipin (B. subtilis) + 0.00858713 Isoheptadecanoylcardiolipin (B. subtilis) + 0.00858713 Anteisoheptadecanoylcardiolipin (B. subtilis) + Protein biosynthesis + DNA replication + RNA transcription => 45.354 H2O + 41.257 ADP + 41.2491 Phosphate + 0.1849 PPi + 0.00793966 Dimethylbenzimidazole + 0.00793966 Cobinamide + Biomass + 0.00793966 apo-ACP + 0.00722423 Peptidoglycan polymer (n-1 subunits)